One subsystem of newmethylococcus (xinlia/BuildGEM), a genome-scale metabolic model of an organism or community that the file does not name: 20 reactions and 21 genes.

- 2 FerricytochromecL + Ethanol <-> 2 Hydron + Acetaldehyde + 2 FerrocytochromecL in the cytoplasm. ethanol:cytochrome c oxidoreductase (EC 1.1.2.7), encoded by MCA0779 and MCA0782.
- Phosphoric acid + NAD+ + Glyceraldehyde 3-phosphate <-> Hydron + Reduced nicotinamide adenine dinucleotide + D-Glycerate 1,3-diphosphate in the cytoplasm. D-glyceraldehyde-3-phosphate:NAD+ oxidoreductase (phosphorylating) (EC 1.2.1.12), encoded by MCA2598.
- NAD+ + Ethanol <-> Hydron + Reduced nicotinamide adenine dinucleotide + Acetaldehyde in the cytoplasm. ethanol:NAD+ oxidoreductase (EC 1.1.1.1), encoded by MCA0775.
- ATP + 3-Phosphoglycerate <-> Adenosine 5'-diphosphate + D-Glycerate 1,3-diphosphate in the cytoplasm. ATP:3-phospho-D-glycerate 1-phosphotransferase (EC 2.7.2.3), encoded by MCA2021.
- ATP + Alpha-D-Glucose <-> Adenosine 5'-diphosphate + alpha-D-Glucose 6-phosphate in the cytoplasm. ATP:alpha-D-glucose 6-phosphotransferase (EC 2.7.1.2), encoded by MCA0561.
- alpha-D-Glucose 6-phosphate <-> beta-D-Fructose 6-phosphate in the cytoplasm. alpha-D-Glucose 6-phosphate ketol-isomerase (EC 5.3.1.9), encoded by MCA1247.
- ATP + beta-D-Fructose 6-phosphate -> Adenosine 5'-diphosphate + beta-D-Fructose 1,6-bisphosphate in the cytoplasm. ATP:D-fructose-6-phosphate 1-phosphotransferase (EC 2.7.1.11), encoded by MCA1251.
- beta-D-Fructose 1,6-bisphosphate <-> 3-Hydroxy-2-oxopropyl phosphate + Glyceraldehyde 3-phosphate in the cytoplasm. beta-D-fructose-1,6-bisphosphate D-glyceraldehyde-3-phosphate-lyase (glycerone-phosphate-forming) (EC 4.1.2.13), encoded by MCA3041 or MCA3047.
- Glyceraldehyde 3-phosphate <-> 3-Hydroxy-2-oxopropyl phosphate in the cytoplasm. D-glyceraldehyde-3-phosphate aldose-ketose-isomerase (EC 5.3.1.1), encoded by MCA0674.
- Beta-D-Glucose 6-phosphate <-> beta-D-Fructose 6-phosphate in the cytoplasm. beta-D-Glucose 6-phosphate ketol-isomerase (EC 5.3.1.9), encoded by MCA1247.
- alpha-D-Glucose 6-phosphate <-> Beta-D-Glucose 6-phosphate in the cytoplasm. alpha-D-Glucose 6-phosphate ketol-isomerase (EC 5.3.1.9), encoded by MCA1247.
- D-Glucose 1-phosphate <-> alpha-D-Glucose 6-phosphate in the cytoplasm. alpha-D-Glucose 1-phosphate 1,6-phosphomutase (EC 5.4.2.2), encoded by MCA0607 or MCA2782.
- NAD+ + Dihydrothioctamide -> Hydron + Reduced nicotinamide adenine dinucleotide + Thioctic acid amide in the cytoplasm. Dihydrolipoamide:NAD+ oxidoreductase (EC 1.8.1.4), encoded by MCA3002.
- ATP + Beta-D-Glucose -> Adenosine 5'-diphosphate + Beta-D-Glucose 6-phosphate in the cytoplasm. ATP:beta-D-glucose 6-phosphotransferase (EC 2.7.1.2), encoded by MCA0561.
- 2-Phospho-(R)-glycerate <-> 3-Phosphoglycerate in the cytoplasm. D-phosphoglycerate 2,3-phosphomutase (EC 5.4.2.12), encoded by MCA0753.
- CoA + pyruvic acid + 2 Oxidizedferredoxin -> 2 Hydron + CO2 + Acetyl coenzyme A + 2 Reducedferredoxin in the cytoplasm. pyruvate:ferredoxin 2-oxidoreductase (CoA-acetylating) (EC 1.2.7.1), encoded by MCA0769.
- 2-Phospho-(R)-glycerate <-> H2O + Phosphoenolpyruvate in the cytoplasm. 2-phospho-D-glycerate hydro-lyase (phosphoenolpyruvate-forming) (EC 4.2.1.11), encoded by MCA1933 or MCA2515.
- ATP + CoA + Acetic acid -> Diphosphoric acid + Acetyl coenzyme A + Adenosine 5'-monophosphate in the cytoplasm. Acetate:CoA ligase (AMP-forming) (EC 6.2.1.1), encoded by MCA2043.
- ATP + pyruvic acid -> Adenosine 5'-diphosphate + Phosphoenolpyruvate in the cytoplasm. ATP:pyruvate 2-O-phosphotransferase (EC 2.7.1.40), encoded by MCA2597.
- pyruvic acid + Thiamin diphosphate -> CO2 + 2-(alpha-Hydroxyethyl)thiamine diphosphate; in the cytoplasm. pyruvate:thiamin diphosphate acetaldehydetransferase (decarboxylating) (EC 1.2.4.1, 2.2.1.6), encoded by MCA3000.

Subsystem: Glycolysis / Gluconeogenesis